Organism: Parasutterella excrementihominis YIT 11859
Category: Metabolite Pathway / Metabolic
Propagated by homology from SMP0246344

Summary
Benzoate, an environmental pollutant, is utilized by bacteria such as Aromatoleum aromaticum to yield energy and carbon. While the precise transport mechanisms remain under research, it is proposed that benzoate is transported across the cell membrane passively or actively via transport proteins such as permeases and porins. Benzoate is then converted to benzoyl-CoA by benzoate-CoA ligase. Benzoyl-CoA is then used for phenylalanine metabolism and processes e.g., biosynthesis of alkaloids

Pathway: Benzoate degradation II (SMP0515298)